A KEGG organism pathway
Organism: Rhodococcoides fascians PBTS 2 (Prokaryotes > Bacteria > Actinomycetota > Rhodococcoides) (part 3 of 9)
Projected from a reference pathway through KEGG orthologs, so not all of it need apply to this organism.

[Reaction sequence 19]
4) dUMP <=> dTMP. dUMP + 5,10-Methylenetetrahydrofolate <=> Dihydrofolate + dTMP (R02101, EC 2.1.1.45). Catalysed by thymidylate synthase: thyA (A3Q41_02719). Alternatively: 5,10-Methylenetetrahydrofolate + dUMP + NADPH + H+ <=> Tetrahydrofolate + dTMP + NADP+ (R06613, EC 2.1.1.148). Catalysed by thymidylate synthase (FAD): thyX (A3Q41_03720).
5) dTMP <=> dTDP. ATP + dTMP <=> ADP + dTDP (R02094, EC 2.7.4.9). Catalysed by dTMP kinase: tmk (A3Q41_03376).
6) dTDP <=> dTTP. ATP + dTDP <=> ADP + dTTP (R02093, EC 2.7.4.6). Catalysed by nucleoside-diphosphate kinase: ndkA.

[Reaction sequence 20]
1) D-Fructose 6-phosphate <=> D-Glucosamine 6-phosphate. L-Glutamine + D-Fructose 6-phosphate <=> L-Glutamate + D-Glucosamine 6-phosphate (R00768, EC 2.6.1.16). Catalysed by glutamine---fructose-6-phosphate transaminase (isomerizing): glmS (A3Q41_03212).
2) D-Glucosamine 6-phosphate <=> alpha-D-Glucosamine 1-phosphate. alpha-D-Glucosamine 1-phosphate <=> D-Glucosamine 6-phosphate (R02060, EC 5.4.2.10). Catalysed by phosphoglucosamine mutase: glmM (A3Q41_03207).
3) alpha-D-Glucosamine 1-phosphate <=> N-Acetyl-alpha-D-glucosamine 1-phosphate. Acetyl-CoA + alpha-D-Glucosamine 1-phosphate <=> CoA + N-Acetyl-alpha-D-glucosamine 1-phosphate (R05332, EC 2.3.1.157). Catalysed by bifunctional UDP-N-acetylglucosamine pyrophosphorylase / glucosamine-1-phosphate N-acetyltransferase: glmU (A3Q41_02842).
4) N-Acetyl-alpha-D-glucosamine 1-phosphate <=> UDP-N-acetyl-alpha-D-glucosamine. UTP + N-Acetyl-alpha-D-glucosamine 1-phosphate <=> Diphosphate + UDP-N-acetyl-alpha-D-glucosamine (R00416, EC 2.7.7.23). Catalysed by bifunctional UDP-N-acetylglucosamine pyrophosphorylase / glucosamine-1-phosphate N-acetyltransferase: glmU.
5) UDP-N-acetyl-alpha-D-glucosamine <=> UDP-N-acetyl-3-(1-carboxyvinyl)-D-glucosamine. Phosphoenolpyruvate + UDP-N-acetyl-alpha-D-glucosamine <=> UDP-N-acetyl-3-(1-carboxyvinyl)-D-glucosamine + Orthophosphate (R00660, EC 2.5.1.7). Catalysed by UDP-N-acetylglucosamine 1-carboxyvinyltransferase: murA (A3Q41_00043).
6) UDP-N-acetyl-3-(1-carboxyvinyl)-D-glucosamine <=> UDP-N-acetylmuramate. UDP-N-acetylmuramate + NAD+ <=> UDP-N-acetyl-3-(1-carboxyvinyl)-D-glucosamine + NADH + H+ (R03191, EC 1.3.1.98). Catalysed by UDP-N-acetylmuramate dehydrogenase: murB (A3Q41_00591). Alternatively: UDP-N-acetylmuramate + NADP+ <=> UDP-N-acetyl-3-(1-carboxyvinyl)-D-glucosamine + NADPH + H+ (R03192, EC 1.3.1.98). Catalysed by UDP-N-acetylmuramate dehydrogenase: murB.

[Reaction sequence 21]
1) L-Aspartate <=> Iminoaspartate. L-Aspartate + Oxygen <=> Iminoaspartate + Hydrogen peroxide (R00481, EC 1.4.3.16). Catalysed by L-aspartate oxidase: nadB (A3Q41_04247).
2) Iminoaspartate <=> Quinolinate. Quinolinate + 2 H2O + Orthophosphate <=> Iminoaspartate + Glycerone phosphate (R04292, EC 2.5.1.72). Catalysed by quinolinate synthase: nadA (A3Q41_04248).
3) Quinolinate <=> Nicotinate D-ribonucleotide. Nicotinate D-ribonucleotide + Diphosphate + CO2 <=> Quinolinate + 5-Phospho-alpha-D-ribose 1-diphosphate (R03348, EC 2.4.2.19). Catalysed by nicotinate-nucleotide pyrophosphorylase (carboxylating): nadC (A3Q41_04246).
4) Nicotinate D-ribonucleotide <=> Deamino-NAD+. ATP + Nicotinate D-ribonucleotide <=> Diphosphate + Deamino-NAD+ (R03005, EC 2.7.7.18). Catalysed by nicotinate-nucleotide adenylyltransferase: nadD (A3Q41_04480).
5) Deamino-NAD+ <=> NAD+. ATP + Deamino-NAD+ + Ammonia <=> AMP + Diphosphate + NAD+ (R00189, EC 6.3.1.5). Catalysed by NAD+ synthase: nadE_1 (A3Q41_02395), nadE_2 (A3Q41_03481). Alternatively: ATP + Deamino-NAD+ + L-Glutamine + H2O <=> AMP + Diphosphate + NAD+ + L-Glutamate (R00257, EC 6.3.5.1). Catalysed by NAD+ synthase (glutamine-hydrolysing): nadE_3 (A3Q41_04374).

[Reaction sequence 22]
1) L-Aspartate <=> 4-Phospho-L-aspartate. Reaction R00480 (ask), as in step 1 of reaction sequence 11.
2) 4-Phospho-L-aspartate <=> L-Aspartate 4-semialdehyde. Reaction R02291 (asd), as in step 2 of reaction sequence 11.
3) L-Aspartate 4-semialdehyde <=> L-Homoserine. L-Homoserine + NAD+ <=> L-Aspartate 4-semialdehyde + NADH + H+ (R01773, EC 1.1.1.3). Catalysed by homoserine dehydrogenase: hom (A3Q41_00064). Alternatively: L-Homoserine + NADP+ <=> L-Aspartate 4-semialdehyde + NADPH + H+ (R01775, EC 1.1.1.3). Catalysed by homoserine dehydrogenase: hom.
4) L-Homoserine <=> O-Phospho-L-homoserine. ATP + L-Homoserine <=> ADP + O-Phospho-L-homoserine (R01771, EC 2.7.1.39). Catalysed by homoserine kinase: thrB (A3Q41_00062).
5) O-Phospho-L-homoserine <=> L-Threonine. O-Phospho-L-homoserine + H2O <=> L-Threonine + Orthophosphate (R01466, EC 4.2.3.1). Catalysed by threonine synthase: thrC (A3Q41_00063).

[Reaction sequence 23 (genes listed for only part of it)]
1) Geranylgeranyl diphosphate <=> Prephytoene diphosphate. 2 Geranylgeranyl diphosphate <=> Diphosphate + Prephytoene diphosphate (R02065, EC 2.5.1.32). Catalysed by 15-cis-phytoene synthase: crtB (A3Q41_04317).
2) Prephytoene diphosphate <=> 15-cis-Phytoene. Prephytoene diphosphate <=> Diphosphate + 15-cis-Phytoene (R04218, EC 2.5.1.32). Catalysed by 15-cis-phytoene synthase: crtB.
3) 15-cis-Phytoene <=> 15,9'-dicis-Phytofluene. Reaction R09653. No gene is listed for this step.
4) 15,9'-dicis-Phytofluene <=> 9,15,9'-tricis-zeta-Carotene. Reaction R09654. No gene is listed for this step.
5) 9,15,9'-tricis-zeta-Carotene <=> 9,9'-dicis-zeta-Carotene. Reaction R09655. No gene is listed for this step.
6) 9,9'-dicis-zeta-Carotene <=> 7,9,9'-tricis-Neurosporene. Reaction R09656. No gene is listed for this step.
7) 7,9,9'-tricis-Neurosporene <=> 7,9,7',9'-tetracis-Lycopene. Reaction R09658. No gene is listed for this step.
8) 7,9,7',9'-tetracis-Lycopene <=> Lycopene. Reaction R07512. No gene is listed for this step.
9) From the product of step 2: 15-cis-Phytoene <=> all-trans-Phytofluene. 15-cis-Phytoene + Acceptor <=> all-trans-Phytofluene + Reduced acceptor (R09692, EC 1.3.99.28, 1.3.99.29, 1.3.99.31). Catalysed by phytoene desaturase: crtI_2 (A3Q41_04315).
10) all-trans-Phytofluene <=> all-trans-zeta-Carotene. all-trans-Phytofluene + Acceptor <=> all-trans-zeta-Carotene + Reduced acceptor (R04787, EC 1.3.99.28, 1.3.99.29, 1.3.99.31). Catalysed by phytoene desaturase: crtI_2.
11) all-trans-zeta-Carotene <=> all-trans-Neurosporene. all-trans-zeta-Carotene + Reduced acceptor + Oxygen <=> all-trans-Neurosporene + 2 H2O + Acceptor (R04798, EC 1.3.99.26, 1.3.99.28, 1.3.99.31). Catalysed by phytoene desaturase: crtI_2.
12) all-trans-Neurosporene <=> Lycopene. all-trans-Neurosporene + Reduced acceptor + Oxygen <=> Lycopene + Acceptor + 2 H2O (R04800, EC 1.3.99.26, 1.3.99.31). Catalysed by phytoene desaturase: crtI_2.

[Reaction sequence 24]
1) Xanthine <=> Urate. Xanthine + NAD+ + H2O <=> Urate + NADH + H+ (R02103, EC 1.17.1.4). Catalysed by xanthine dehydrogenase YagR molybdenum-binding subunit: xdhA_1 (A3Q41_00158); xanthine dehydrogenase YagS FAD-binding subunit: hcrB (A3Q41_00159); xanthine dehydrogenase YagT iron-sulfur-binding subunit: yagT (A3Q41_00160).
2) Urate <=> 5-Hydroxyisourate. Urate + Oxygen + H2O <=> 5-Hydroxyisourate + Hydrogen peroxide (R02106, EC 1.7.3.3). Catalysed by urate oxidase: uox (A3Q41_03326).
3) 5-Hydroxyisourate <=> 5-Hydroxy-2-oxo-4-ureido-2,5-dihydro-1H-imidazole-5-carboxylate. 5-Hydroxyisourate + H2O <=> 5-Hydroxy-2-oxo-4-ureido-2,5-dihydro-1H-imidazole-5-carboxylate (R06601, EC 3.5.2.17). Catalysed by 5-hydroxyisourate hydrolase: hiuH (A3Q41_03327).
4) 5-Hydroxy-2-oxo-4-ureido-2,5-dihydro-1H-imidazole-5-carboxylate <=> (S)-Allantoin. 5-Hydroxy-2-oxo-4-ureido-2,5-dihydro-1H-imidazole-5-carboxylate <=> (S)-Allantoin + CO2 (R06604, EC 4.1.1.97). Catalysed by 2-oxo-4-hydroxy-4-carboxy-5-ureidoimidazoline decarboxylase: A3Q41_00870, uao (A3Q41_03328).
5) (S)-Allantoin <=> Allantoate. (S)-Allantoin + H2O <=> Allantoate (R02425, EC 3.5.2.5). Catalysed by allantoinase: pgdA (A3Q41_03617).
6) Allantoate <=> Urea. Allantoate + H2O <=> (S)-Ureidoglycolate + Urea (R02422, EC 3.5.3.4). Catalysed by allantoicase: alc (A3Q41_00874).

[Reaction sequence 25 (genes listed for only part of it)]
1) AMP <=> IMP. Reaction R00181. No gene is listed for this step.
2) IMP <=> Inosine. IMP + H2O <=> Inosine + Orthophosphate (R01126, EC 3.1.3.5). Catalysed by 5'-nucleotidase: nagD_1 (A3Q41_00754); 5'/3'-nucleotidase: surE (A3Q41_00918).
3) From the substrate of step 1: AMP <=> Adenosine. AMP + H2O <=> Adenosine + Orthophosphate (R00183, EC 3.1.3.5). Catalysed by 5'-nucleotidase: nagD_1; 5'/3'-nucleotidase: surE.
4) Adenosine <=> Inosine. Adenosine + H2O <=> Inosine + Ammonia (R01560, EC 3.5.4.4). Catalysed by adenosine deaminase: add (A3Q41_03292); purine-nucleoside/S-methyl-5'-thioadenosine phosphorylase / adenosine deaminase: A3Q41_04291.
5) Inosine <=> Hypoxanthine. Inosine + Orthophosphate <=> Hypoxanthine + alpha-D-Ribose 1-phosphate (R01863, EC 2.4.2.1). Catalysed by purine-nucleoside phosphorylase: punA (A3Q41_03301); purine-nucleoside/S-methyl-5'-thioadenosine phosphorylase / adenosine deaminase: A3Q41_04291.
6) Hypoxanthine <=> Xanthine. Hypoxanthine + NAD+ + H2O <=> Xanthine + NADH + H+ (R01768, EC 1.17.1.4). Catalysed by xanthine dehydrogenase YagR molybdenum-binding subunit: xdhA_1; xanthine dehydrogenase YagS FAD-binding subunit: hcrB; xanthine dehydrogenase YagT iron-sulfur-binding subunit: yagT.
7) Xanthine <=> Urate. Reaction R02103 (xdhA_1, hcrB, yagT), as in step 1 of reaction sequence 24.

[Reaction sequence 26]
1) L-Glutamate <=> N-Acetyl-L-glutamate. Acetyl-CoA + L-Glutamate <=> CoA + N-Acetyl-L-glutamate (R00259, EC 2.3.1.1). Catalysed by amino-acid N-acetyltransferase: argA (A3Q41_03727); glutamate N-acetyltransferase / amino-acid N-acetyltransferase: argJ (A3Q41_04171); N-acetylglutamate synthase: A3Q41_00697.
2) N-Acetyl-L-glutamate <=> N-Acetyl-L-glutamate 5-phosphate. ATP + N-Acetyl-L-glutamate <=> ADP + N-Acetyl-L-glutamate 5-phosphate (R02649, EC 2.7.2.8). Catalysed by acetylglutamate kinase: argB (A3Q41_04170).
3) N-Acetyl-L-glutamate 5-phosphate <=> N-Acetyl-L-glutamate 5-semialdehyde. N-Acetyl-L-glutamate 5-semialdehyde + Orthophosphate + NADP+ <=> N-Acetyl-L-glutamate 5-phosphate + NADPH + H+ (R03443, EC 1.2.1.38). Catalysed by N-acetyl-gamma-glutamyl-phosphate reductase: argC (A3Q41_04172).
4) N-Acetyl-L-glutamate 5-semialdehyde <=> N-Acetylornithine. N-Acetylornithine + 2-Oxoglutarate <=> N-Acetyl-L-glutamate 5-semialdehyde + L-Glutamate (R02283, EC 2.6.1.11). Catalysed by acetylornithine/N-succinyldiaminopimelate aminotransferase: argD.
5) N-Acetylornithine <=> L-Ornithine. N-Acetylornithine + L-Glutamate <=> L-Ornithine + N-Acetyl-L-glutamate (R02282, EC 2.3.1.35). Catalysed by glutamate N-acetyltransferase / amino-acid N-acetyltransferase: argJ.

[Reaction sequence 27]
1) IMP <=> Xanthosine 5'-phosphate. IMP + NAD+ + H2O <=> Xanthosine 5'-phosphate + NADH + H+ (R01130, EC 1.1.1.205). Catalysed by IMP dehydrogenase: guaB (A3Q41_03228), A3Q41_03229.
2) Xanthosine 5'-phosphate <=> GMP. ATP + Xanthosine 5'-phosphate + Ammonia <=> AMP + Diphosphate + GMP (R01230, EC 6.3.5.2). Catalysed by GMP synthase (glutamine-hydrolysing): guaA_1 (A3Q41_01745), guaA_2 (A3Q41_03231). Alternatively: ATP + Xanthosine 5'-phosphate + L-Glutamine + H2O <=> AMP + Diphosphate + GMP + L-Glutamate (R01231, EC 6.3.5.2). Catalysed by GMP synthase (glutamine-hydrolysing): guaA_1, guaA_2.
3) GMP <=> GDP. ATP + GMP <=> ADP + GDP (R00332, EC 2.7.4.8). Catalysed by guanylate kinase: gmk (A3Q41_03897).
4) GDP <=> GTP. ATP + GDP <=> ADP + GTP (R00330, EC 2.7.4.6). Catalysed by nucleoside-diphosphate kinase: ndkA.

[Reaction sequence 28]
1) UMP <=> UDP. ATP + UMP <=> ADP + UDP (R00158, EC 2.7.4.22). Catalysed by uridylate kinase: pyrH (A3Q41_03609).
2) UDP <=> UTP. ATP + UDP <=> ADP + UTP (R00156, EC 2.7.4.6). Catalysed by nucleoside-diphosphate kinase: ndkA.
3) UTP <=> CTP. ATP + UTP + Ammonia <=> ADP + Orthophosphate + CTP (R00571, EC 6.3.4.2). Catalysed by CTP synthase: pyrG (A3Q41_04147). Alternatively: ATP + UTP + L-Glutamine + H2O <=> ADP + Orthophosphate + CTP + L-Glutamate (R00573, EC 6.3.4.2). Catalysed by CTP synthase: pyrG.
4) CTP <=> CDP. ATP + CDP <=> ADP + CTP (R00570, EC 2.7.4.6). Catalysed by nucleoside-diphosphate kinase: ndkA.

[Reaction sequence 29]
1) Pantothenate <=> D-4'-Phosphopantothenate. ATP + Pantothenate <=> ADP + D-4'-Phosphopantothenate (R03018, EC 2.7.1.33). Catalysed by type I pantothenate kinase: coaA_1 (A3Q41_00314); type III pantothenate kinase: coaX (A3Q41_00850).
2) D-4'-Phosphopantothenate <=> (R)-4'-Phosphopantothenoyl-L-cysteine. CTP + D-4'-Phosphopantothenate + L-Cysteine <=> CMP + Diphosphate + (R)-4'-Phosphopantothenoyl-L-cysteine (R04231, EC 6.3.2.5). Catalysed by phosphopantothenoylcysteine decarboxylase / phosphopantothenate---cysteine ligase: coaBC (A3Q41_03899).
3) (R)-4'-Phosphopantothenoyl-L-cysteine <=> Pantetheine 4'-phosphate. (R)-4'-Phosphopantothenoyl-L-cysteine <=> Pantetheine 4'-phosphate + CO2 (R03269, EC 4.1.1.36). Catalysed by phosphopantothenoylcysteine decarboxylase / phosphopantothenate---cysteine ligase: coaBC.
4) Pantetheine 4'-phosphate <=> Dephospho-CoA. ATP + Pantetheine 4'-phosphate <=> Diphosphate + Dephospho-CoA (R03035, EC 2.7.7.3). Catalysed by pantetheine-phosphate adenylyltransferase: coaD (A3Q41_03569).
5) Dephospho-CoA <=> CoA. ATP + Dephospho-CoA <=> ADP + CoA (R00130, EC 2.7.1.24). Catalysed by dephospho-CoA kinase: coaE (A3Q41_04191).

[Reaction sequence 30]
1) Pimeloyl-[acyl-carrier protein] <=> 8-Amino-7-oxononanoate. Pimeloyl-[acyl-carrier protein] + L-Alanine <=> 8-Amino-7-oxononanoate + Acyl-carrier protein + CO2 (R10124, EC 2.3.1.47). Catalysed by 8-amino-7-oxononanoate synthase: bioF_1 (A3Q41_00533).
2) New starting compound: Pimeloyl-CoA <=> 8-Amino-7-oxononanoate. Pimeloyl-CoA + L-Alanine <=> 8-Amino-7-oxononanoate + CoA + CO2 (R03210, EC 2.3.1.47). Catalysed by 8-amino-7-oxononanoate synthase: bioF_1.
3) 8-Amino-7-oxononanoate <=> 7,8-Diaminononanoate. S-Adenosyl-L-methionine + 8-Amino-7-oxononanoate <=> S-Adenosyl-4-methylthio-2-oxobutanoate + 7,8-Diaminononanoate (R03231, EC 2.6.1.62). Catalysed by adenosylmethionine---8-amino-7-oxononanoate aminotransferase: bioA (A3Q41_00534).
4) 7,8-Diaminononanoate <=> Dethiobiotin. ATP + 7,8-Diaminononanoate + CO2 <=> ADP + Orthophosphate + Dethiobiotin (R03182, EC 6.3.3.3). Catalysed by dethiobiotin synthetase: bioD (A3Q41_00532).
5) Dethiobiotin <=> Biotin. Dethiobiotin + Sulfur donor + 2 S-Adenosyl-L-methionine + 2 e- + 2 H+ <=> Biotin + 2 L-Methionine + 2 5'-Deoxyadenosine (R01078, EC 2.8.1.6). Catalysed by biotin synthase: bioB (A3Q41_04252).

[Reaction sequence 31]
1) Acetyl-CoA <=> Malonyl-CoA. Reaction R00742 (A3Q41_03395, accC_2, accC_3, accD6), as in step 1 of reaction sequence 3.
2) Malonyl-CoA <=> Malonyl-[acyl-carrier protein]. Reaction R01626 (fabD, fabF_2), as in step 2 of reaction sequence 3.
3) From the substrate of step 1: Acetyl-CoA <=> Acetyl-[acyl-carrier protein]. Acetyl-CoA + Acyl-carrier protein <=> CoA + Acetyl-[acyl-carrier protein] (R01624, EC 2.3.1.-). Catalysed by fatty acid synthase, bacteria type: fabF_2.
4) Acetyl-[acyl-carrier protein] + Malonyl-[acyl-carrier protein] <=> Acetoacetyl-[acp]. Reaction R04355 (fabF_1, fabF_2), as in step 1 of reaction sequence 1.
  Alternative to steps 3-4: Acetyl-CoA + Malonyl-[acyl-carrier protein] <=> Acetoacetyl-[acp]. Acetyl-CoA + Malonyl-[acyl-carrier protein] <=> Acetoacetyl-[acp] + CoA + CO2 (R10707, EC 2.3.1.180). Catalysed by 3-oxoacyl-[acyl-carrier-protein] synthase III: A3Q41_01146, fabH1 (A3Q41_04748).

[Reaction sequence 32]
1) Decaprenol phosphate + UDP-N-acetyl-D-glucosamine <=> GlcNAc-pyrophosphoryldecaprenol. UDP-N-acetyl-D-glucosamine + Decaprenol phosphate <=> UMP + GlcNAc-pyrophosphoryldecaprenol (R12075, EC 2.7.8.35). Catalysed by UDP-GlcNAc:undecaprenyl-phosphate/decaprenyl-phosphate GlcNAc-1-phosphate transferase: wecA (A3Q41_00055).
2) GlcNAc-pyrophosphoryldecaprenol + dTDP-L-rhamnose <=> Rhamnosyl-N-acetyl-glucosaminyl-decaprenyl diphosphate. dTDP-L-rhamnose + GlcNAc-pyrophosphoryldecaprenol <=> dTDP + Rhamnosyl-N-acetyl-glucosaminyl-decaprenyl diphosphate (R12077, EC 2.4.1.289). Catalysed by N-acetylglucosaminyl-diphospho-decaprenol L-rhamnosyltransferase: wbbL (A3Q41_03362).
3) Rhamnosyl-N-acetyl-glucosaminyl-decaprenyl diphosphate + UDP-alpha-D-galactofuranose <=> Glycolipid 3. UDP-alpha-D-galactofuranose + Rhamnosyl-N-acetyl-glucosaminyl-decaprenyl diphosphate <=> UDP + Glycolipid 3 (R12078, EC 2.4.1.287). Catalysed by rhamnopyranosyl-N-acetylglucosaminyl-diphospho-decaprenol beta-1,3/1,4-galactofuranosyltransferase: glfT1 (A3Q41_01300).
4) Glycolipid 3 <=> Glycolipid 4. UDP-alpha-D-galactofuranose + Glycolipid 3 <=> UDP + Glycolipid 4 (R12079, EC 2.4.1.287). Catalysed by rhamnopyranosyl-N-acetylglucosaminyl-diphospho-decaprenol beta-1,3/1,4-galactofuranosyltransferase: glfT1.
5) Glycolipid 4 <=> Glycolipid 5. UDP-alpha-D-galactofuranose + Glycolipid 4 <=> UDP + Glycolipid 5 (R12080, EC 2.4.1.288). Catalysed by galactofuranosylgalactofuranosylrhamnosyl-N-acetylglucosaminyl-diphospho-decaprenol beta-1,5/1,6-galactofuranosyltransferase: glfT2_1 (A3Q41_01302), glfT2_2 (A3Q41_01342).

[Reaction sequence 33]
1) L-Glutamate <=> 4-Aminobutanoate. L-Glutamate <=> 4-Aminobutanoate + CO2 (R00261, EC 4.1.1.15). Catalysed by glutamate decarboxylase: gadA (A3Q41_01569).
2) 4-Aminobutanoate <=> Succinate semialdehyde. 4-Aminobutanoate + 2-Oxoglutarate <=> Succinate semialdehyde + L-Glutamate (R01648, EC 2.6.1.19). Catalysed by 4-aminobutyrate aminotransferase: davT (A3Q41_04493); 4-aminobutyrate aminotransferase / (S)-3-amino-2-methylpropionate transaminase / 5-aminovalerate transaminase: gabT_2 (A3Q41_03076).
3) Succinate semialdehyde <=> Succinate. Succinate semialdehyde + NAD+ + H2O <=> Succinate + NADH + H+ (R00713, EC 1.2.1.16). Catalysed by succinate-semialdehyde dehydrogenase / glutarate-semialdehyde dehydrogenase: gabD2 (A3Q41_01413), sad_1 (A3Q41_02739), sad_2 (A3Q41_02969), sad_3 (A3Q41_03077), sad_4 (A3Q41_04491), aldh (A3Q41_04870). Alternatively: Succinate semialdehyde + NADP+ + H2O <=> Succinate + NADPH + H+ (R00714, EC 1.2.1.16, 1.2.1.79). Catalysed by succinate-semialdehyde dehydrogenase / glutarate-semialdehyde dehydrogenase: gabD2, sad_1, sad_2, sad_3, sad_4, aldh.

[Reaction sequence 34]
1) L-Methionine <=> S-Adenosyl-L-methionine. Orthophosphate + Diphosphate + S-Adenosyl-L-methionine <=> ATP + L-Methionine + H2O (R00177, EC 2.5.1.6). Catalysed by S-adenosylmethionine synthetase: metK (A3Q41_03900).
2) S-Adenosyl-L-methionine <=> S-Adenosyl-L-homocysteine. S-Adenosyl-L-methionine + DNA cytosine <=> S-Adenosyl-L-homocysteine + 5-Methylcytosine in DNA (R04858, EC 2.1.1.37). Catalysed by DNA (cytosine-5)-methyltransferase 1: ydiP (A3Q41_01114), hhaIM (A3Q41_01403).
3) S-Adenosyl-L-homocysteine <=> L-Homocysteine. S-Adenosyl-L-homocysteine + H2O <=> Adenosine + L-Homocysteine (R00192, EC 3.13.2.1). Catalysed by adenosylhomocysteinase: ahcY (A3Q41_03375).
4) L-Serine + L-Homocysteine <=> L-Cystathionine. L-Serine + L-Homocysteine <=> L-Cystathionine + H2O (R01290, EC 4.2.1.22). Catalysed by cystathionine beta-synthase: cbs (A3Q41_03095).

[Reaction sequence 35]
1) IMP <=> N6-(1,2-Dicarboxyethyl)-AMP. GTP + IMP + L-Aspartate <=> GDP + Orthophosphate + N6-(1,2-Dicarboxyethyl)-AMP (R01135, EC 6.3.4.4). Catalysed by adenylosuccinate synthase: purA (A3Q41_00776).
2) N6-(1,2-Dicarboxyethyl)-AMP <=> AMP. N6-(1,2-Dicarboxyethyl)-AMP <=> Fumarate + AMP (R01083, EC 4.3.2.2). Catalysed by adenylosuccinate lyase: purB.
3) AMP <=> ADP. ATP + AMP <=> 2 ADP (R00127, EC 2.7.4.3). Catalysed by adenylate kinase: adk (A3Q41_03183).
4) ADP <=> ATP. ATP + NDP <=> ADP + Nucleoside triphosphate (R00331, EC 2.7.4.6). Catalysed by nucleoside-diphosphate kinase: ndkA.

[Reaction sequence 36]
1) alpha-D-Glucose <=> alpha-D-Glucose 6-phosphate. Reaction R01786 (nanK_1, glkA), as in step 1 of reaction sequence 9. Alternatively: Reaction R02189 (ppgK), as in step 1 of reaction sequence 9.
2) alpha-D-Glucose 6-phosphate <=> D-Glucose 1-phosphate. D-Glucose 1-phosphate <=> alpha-D-Glucose 6-phosphate (R00959, EC 5.4.2.2). Catalysed by phosphoglucomutase: pgm (A3Q41_03469).
3) D-Glucose 1-phosphate <=> UDP-glucose. UTP + D-Glucose 1-phosphate <=> Diphosphate + UDP-glucose (R00289, EC 2.7.7.9). Catalysed by UTP--glucose-1-phosphate uridylyltransferase: gtaB (A3Q41_02787).

[Reaction sequence 37]
1) Choline <=> Betaine aldehyde. Choline + Oxygen <=> Betaine aldehyde + Hydrogen peroxide (R01022, EC 1.1.3.17). Catalysed by choline oxidase: codA (A3Q41_03707).
2) Betaine aldehyde <=> Betaine. Betaine aldehyde + NAD+ + H2O <=> Betaine + NADH + 2 H+ (R02565, EC 1.2.1.8). Catalysed by betaine-aldehyde dehydrogenase: prr_2 (A3Q41_03288), gbsA (A3Q41_03705). Alternatively: Betaine aldehyde + NADP+ + H2O <=> Betaine + NADPH + 2 H+ (R02566, EC 1.2.1.8). Catalysed by betaine-aldehyde dehydrogenase: prr_2, gbsA. Alternatively: Betaine aldehyde + Oxygen + H2O <=> Betaine + Hydrogen peroxide (R08211, EC 1.1.3.17). Catalysed by choline oxidase: codA.

[Reaction sequence 38]
1) Glycine + Lipoylprotein <=> [Protein]-S8-aminomethyldihydrolipoyllysine + CO2 (R03425, EC 1.4.4.2). Catalysed by glycine cleavage system P protein (glycine dehydrogenase): gcvP (A3Q41_04089).
2) [Protein]-S8-aminomethyldihydrolipoyllysine + Tetrahydrofolate <=> Dihydrolipoylprotein + 5,10-Methylenetetrahydrofolate + Ammonia (R04125, EC 2.1.2.10). Catalysed by glycine cleavage system T protein (aminomethyltransferase): gcvT_2 (A3Q41_04357).
3) Dihydrolipoylprotein <=> Lipoylprotein. Dihydrolipoylprotein + NAD+ <=> Lipoylprotein + NADH + H+ (R03815, EC 1.8.1.4). Catalysed by dihydrolipoyl dehydrogenase: lpdC, pdhD.
4) From the substrate of step 2: Glycine + Tetrahydrofolate <=> Ammonia + 5,10-Methylenetetrahydrofolate. Glycine + Tetrahydrofolate + NAD+ <=> 5,10-Methylenetetrahydrofolate + Ammonia + CO2 + NADH + H+ (R01221, EC 1.4.1.27). Catalysed by glycine cleavage system P protein (glycine dehydrogenase): gcvP; dihydrolipoyl dehydrogenase: lpdC, pdhD; glycine cleavage system T protein (aminomethyltransferase): gcvT_2; glycine cleavage system H protein: gcvH_1 (A3Q41_01245), gcvH_2 (A3Q41_04094).

[Reaction sequence 39]
1) D-Galactose <=> alpha-D-Galactose (R10619, EC 5.1.3.3). Catalysed by aldose 1-epimerase: galM_1 (A3Q41_02657), galM_2 (A3Q41_02989).
2) alpha-D-Galactose <=> alpha-D-Galactose 1-phosphate. ATP + alpha-D-Galactose <=> ADP + alpha-D-Galactose 1-phosphate (R01092, EC 2.7.1.6). Catalysed by galactokinase: galK (A3Q41_01441).
3) alpha-D-Galactose 1-phosphate + UDP-glucose <=> UDP-alpha-D-galactose + D-Glucose 1-phosphate. UDP-glucose + alpha-D-Galactose 1-phosphate <=> D-Glucose 1-phosphate + UDP-alpha-D-galactose (R00955, EC 2.7.7.12). Catalysed by UDPglucose--hexose-1-phosphate uridylyltransferase: galT (A3Q41_01442).
4) UDP-alpha-D-galactose <=> UDP-glucose. UDP-glucose <=> UDP-alpha-D-galactose (R00291, EC 5.1.3.2). Catalysed by UDP-glucose 4-epimerase: galE_1 (A3Q41_00556), fcf1 (A3Q41_01308), galE_2 (A3Q41_03776).

[Reaction sequence 40]
1) 3-Methyl-2-oxobutanoic acid + Acetyl-CoA <=> alpha-Isopropylmalate. alpha-Isopropylmalate + CoA <=> Acetyl-CoA + 3-Methyl-2-oxobutanoic acid + H2O (R01213, EC 2.3.3.13). Catalysed by 2-isopropylmalate synthase: leuA_1 (A3Q41_01009).
2) alpha-Isopropylmalate => (2R,3S)-3-Isopropylmalate. alpha-Isopropylmalate <=> 2-Isopropylmaleate + H2O (R03968, EC 4.2.1.33). Catalysed by 3-isopropylmalate/(R)-2-methylmalate dehydratase large subunit: hacA (A3Q41_01737), leuC (A3Q41_03549); 3-isopropylmalate/(R)-2-methylmalate dehydratase small subunit: dmdB (A3Q41_01738), leuD (A3Q41_03550). Then: (2R,3S)-3-Isopropylmalate <=> 2-Isopropylmaleate + H2O (R04001, EC 4.2.1.33). Catalysed by 3-isopropylmalate/(R)-2-methylmalate dehydratase large subunit: hacA, leuC; 3-isopropylmalate/(R)-2-methylmalate dehydratase small subunit: dmdB, leuD.
3) (2R,3S)-3-Isopropylmalate <=> 4-Methyl-2-oxopentanoate. (2R,3S)-3-Isopropylmalate + NAD+ <=> (2S)-2-Isopropyl-3-oxosuccinate + NADH + H+ (R04426, EC 1.1.1.85). Catalysed by 3-isopropylmalate dehydrogenase: leuB (A3Q41_03539), hicd (A3Q41_04195). Then: 4-Methyl-2-oxopentanoate + CO2 <=> (2S)-2-Isopropyl-3-oxosuccinate (R01652). Non-enzymatic.

[Reaction sequence 41]
1) D-Glucose 1-phosphate <=> dTDP-glucose. dTTP + D-Glucose 1-phosphate <=> Diphosphate + dTDP-glucose (R02328, EC 2.7.7.24). Catalysed by glucose-1-phosphate thymidylyltransferase: rmlA_1 (A3Q41_01317), rmlA_2 (A3Q41_02131).
2) dTDP-glucose <=> dTDP-4-oxo-6-deoxy-D-glucose. dTDP-glucose <=> dTDP-4-oxo-6-deoxy-D-glucose + H2O (R06513, EC 4.2.1.46). Catalysed by dTDP-glucose 4,6-dehydratase: rmlB_1 (A3Q41_01311), rmlB_2 (A3Q41_02130).
3) dTDP-4-oxo-6-deoxy-D-glucose <=> dTDP-4-dehydro-beta-L-rhamnose (R06514, EC 5.1.3.13). Catalysed by dTDP-4-dehydrorhamnose 3,5-epimerase: rmlC_1 (A3Q41_01318), rmlC_2 (A3Q41_02132).
4) dTDP-4-dehydro-beta-L-rhamnose <=> dTDP-L-rhamnose. dTDP-L-rhamnose + NADP+ <=> dTDP-4-dehydro-beta-L-rhamnose + NADPH + H+ (R02777, EC 1.1.1.133). Catalysed by dTDP-4-dehydrorhamnose reductase: rmlD (A3Q41_03361).

[Reaction sequence 42 (genes listed for only part of it)]
1) D-Glucose 1-phosphate <=> UDP-glucose. Reaction R00289 (gtaB), as in step 3 of reaction sequence 36.
2) UDP-glucose <=> Amylose. UDP-glucose + Amylose <=> UDP + Amylose (R00292, EC 2.4.1.11). Catalysed by glycogen synthase: A3Q41_03508.
3) From the substrate of step 1: D-Glucose 1-phosphate <=> ADP-glucose. ATP + D-Glucose 1-phosphate <=> Diphosphate + ADP-glucose (R00948, EC 2.7.7.27). Catalysed by glucose-1-phosphate adenylyltransferase: glgC (A3Q41_00219).
4) ADP-glucose <=> Amylose. Reaction R02421. No gene is listed for this step.
5) Amylose <=> Starch (R02110, EC 2.4.1.18). Catalysed by 1,4-alpha-glucan branching enzyme: glgB (A3Q41_04654); 1,4-alpha-glucan branching enzyme: A3Q41_03509.

[Reaction sequence 43]
1) Octanoyl-[acp] <=> [Lipoyl-carrier protein E2]-N6-octanoyl-L-lysine. Octanoyl-[acp] + Lipoyl-carrier protein E2 <=> [Lipoyl-carrier protein E2]-N6-octanoyl-L-lysine + Acyl-carrier protein (R12427, EC 2.3.1.181). Catalysed by lipoyl(octanoyl) transferase: lipB (A3Q41_04362).
2) [Lipoyl-carrier protein E2]-N6-octanoyl-L-lysine <=> Enzyme N6-(dihydrolipoyl)lysine. [Lipoyl-carrier protein E2]-N6-octanoyl-L-lysine + [Fe-S] cluster scaffold protein carrying a [4Fe-4S]2+ cluster + 2 S-Adenosyl-L-methionine + 2 Reduced [2Fe-2S] ferredoxin + 8 H+ <=> Enzyme N6-(dihydrolipoyl)lysine + [Fe-S] cluster scaffold protein + 2 Hydrogen sulfide + 4 Fe2+ + 2 L-Methionine + 2 5'-Deoxyadenosine + 2 Oxidized [2Fe-2S] ferredoxin (R12423, EC 2.8.1.8). Catalysed by lipoyl synthase: lipA_2 (A3Q41_04363).
3) From the substrate of step 1: Octanoyl-[acp] <=> [Glycine cleavage system H]-N6-octanoyl-L-lysine. Octanoyl-[acp] + Glycine cleavage system H <=> [Glycine cleavage system H]-N6-octanoyl-L-lysine + Acyl-carrier protein (R12428, EC 2.3.1.181). Catalysed by lipoyl(octanoyl) transferase: lipB.
4) [Glycine cleavage system H]-N6-octanoyl-L-lysine <=> Dihydrolipoylprotein. [Glycine cleavage system H]-N6-octanoyl-L-lysine + [Fe-S] cluster scaffold protein carrying a [4Fe-4S]2+ cluster + 2 S-Adenosyl-L-methionine + 2 Reduced [2Fe-2S] ferredoxin + 8 H+ <=> Dihydrolipoylprotein + [Fe-S] cluster scaffold protein + 2 Hydrogen sulfide + 4 Fe2+ + 2 L-Methionine + 2 5'-Deoxyadenosine + 2 Oxidized [2Fe-2S] ferredoxin (R12424, EC 2.8.1.8). Catalysed by lipoyl synthase: lipA_2.

[Reaction sequence 44]
1) GMP <=> Guanosine. GMP + H2O <=> Guanosine + Orthophosphate (R01227, EC 3.1.3.5). Catalysed by 5'-nucleotidase: nagD_1; 5'/3'-nucleotidase: surE.
2) Guanosine <=> Guanine. Guanosine + Orthophosphate <=> Guanine + alpha-D-Ribose 1-phosphate (R02147, EC 2.4.2.1). Catalysed by purine-nucleoside phosphorylase: punA; purine-nucleoside/S-methyl-5'-thioadenosine phosphorylase / adenosine deaminase: A3Q41_04291.
3) Guanine <=> Xanthine. Guanine + H2O <=> Xanthine + Ammonia (R01676, EC 3.5.4.3). Catalysed by guanine deaminase: guaD_1 (A3Q41_00337).
4) Xanthine <=> Urate. Reaction R02103 (xdhA_1, hcrB, yagT), as in step 1 of reaction sequence 24.

[Reaction sequence 45]
1) 5-(2-Hydroxyethyl)-4-methylthiazole <=> 4-Methyl-5-(2-phosphooxyethyl)thiazole. ATP + 5-(2-Hydroxyethyl)-4-methylthiazole <=> ADP + 4-Methyl-5-(2-phosphooxyethyl)thiazole (R04448, EC 2.7.1.50). Catalysed by hydroxyethylthiazole kinase: thiM (A3Q41_02549).
2) New starting compound: 4-Amino-5-hydroxymethyl-2-methylpyrimidine <=> 4-Amino-2-methyl-5-(phosphooxymethyl)pyrimidine. ATP + 4-Amino-5-hydroxymethyl-2-methylpyrimidine <=> ADP + 4-Amino-2-methyl-5-(phosphooxymethyl)pyrimidine (R03471, EC 2.7.1.49). Catalysed by hydroxymethylpyrimidine/phosphomethylpyrimidine kinase: thiD (A3Q41_00701).
3) 4-Amino-2-methyl-5-(phosphooxymethyl)pyrimidine <=> 4-Amino-5-hydroxymethyl-2-methylpyrimidine diphosphate. ATP + 4-Amino-2-methyl-5-(phosphooxymethyl)pyrimidine <=> ADP + 4-Amino-5-hydroxymethyl-2-methylpyrimidine diphosphate (R04509, EC 2.7.4.7). Catalysed by hydroxymethylpyrimidine/phosphomethylpyrimidine kinase: thiD.
4) 4-Amino-5-hydroxymethyl-2-methylpyrimidine diphosphate + 4-Methyl-5-(2-phosphooxyethyl)thiazole <=> Thiamin monophosphate. 4-Amino-5-hydroxymethyl-2-methylpyrimidine diphosphate + 4-Methyl-5-(2-phosphooxyethyl)thiazole <=> Diphosphate + Thiamin monophosphate (R03223, EC 2.5.1.3). Catalysed by thiamine-phosphate pyrophosphorylase: thiE (A3Q41_00709).

[Reaction sequence 46]
1) 3-Phospho-D-glycerate <=> 3-Phosphonooxypyruvate. 3-Phospho-D-glycerate + NAD+ <=> 3-Phosphonooxypyruvate + NADH + H+ (R01513, EC 1.1.1.95). Catalysed by D-3-phosphoglycerate dehydrogenase / 2-oxoglutarate reductase: serA (A3Q41_03538).
2) 3-Phosphonooxypyruvate <=> O-Phospho-L-serine. O-Phospho-L-serine + 2-Oxoglutarate <=> 3-Phosphonooxypyruvate + L-Glutamate (R04173, EC 2.6.1.52). Catalysed by phosphoserine aminotransferase: serC (A3Q41_02653).
3) O-Phospho-L-serine <=> L-Serine. O-Phospho-L-serine + H2O <=> L-Serine + Orthophosphate (R00582, EC 3.1.3.3). Catalysed by phosphoserine phosphatase: serB_2 (A3Q41_03496).

This pathway is Metabolic pathways - Rhodococcoides fascians PBTS 2.
KEGG pathway rhs01100
